One subsystem of PnecC-FNE-F8_SEED_model (celawson87/reverseEcology), a genome-scale metabolic model of an organism or community that the file does not name: 11 reactions and 9 genes.
The model file names no subsystems; reactions are grouped by the subsystem or pathway that their identifiers have in BiGG, VMH, KEGG or MetaCyc, so a group may be only a fragment of its pathway.

- NADP + Isocitrate <-> H+ + Oxalosuccinate + NADPH in the cytosol_0. Isocitrate:NADP+ oxidoreductase (decarboxylating) (EC 1.1.1.42), encoded by PnecC-FNE-F8_CDS_3969.
- H+ + Oxalosuccinate -> CO2 + 2-Oxoglutarate in the cytosol_0. Oxalosuccinate:NADP+ oxidoreductase (decarboxylating) (EC 1.1.1.42), encoded by PnecC-FNE-F8_CDS_3969.
- H+ + 2-Oxoglutarate + TPP -> 3-Carboxy-1-hydroxypropyl-ThPP + CO2 in the cytosol_0. 2-Oxoglutarate:Thiamin diphosphate 2-oxidoreductase(decarboxylating (EC 1.2.4.2), encoded by PnecC-FNE-F8_CDS_2689.
- Lipoamide + 3-Carboxy-1-hydroxypropyl-ThPP <-> S-Succinyldihydrolipoamide + TPP in the cytosol_0. 3-Carboxy-1-hydroxypropyl-ThPP:lipoamde (EC 1.2.4.2), encoded by PnecC-FNE-F8_CDS_2689.
- Dihydrolipoamide + Succinyl-CoA <-> S-Succinyldihydrolipoamide + CoA in the cytosol_0. succinyl-CoA:enzyme N6-(dihydrolipoyl)lysine S-succinyltransferase (EC 2.3.1.61), encoded by PnecC-FNE-F8_CDS_2690.
- L-Malate + NAD <-> H+ + Oxaloacetate + NADH in the cytosol_0. (S)-malate:NAD+ oxidoreductase (EC 1.1.1.37), encoded by PnecC-FNE-F8_CDS_2481.
- Oxaloacetate + H2O + Acetyl-CoA -> Citrate + H+ + CoA in the cytosol_0. Citrate oxaloacetate-lyase ((pro-3S)-CH2COO- -> acetyl-CoA) (EC 2.3.3.1), encoded by PnecC-FNE-F8_CDS_2473.
- Citrate <-> cis-Aconitate + H2O in the cytosol_0. citrate hydro-lyase (EC 4.2.1.3), encoded by PnecC-FNE-F8_CDS_2997.
- Isocitrate <-> cis-Aconitate + H2O in the cytosol_0. isocitrate hydro-lyase (EC 4.2.1.3), encoded by PnecC-FNE-F8_CDS_2997.
- L-Malate <-> H2O + Fumarate in the cytosol_0. (S)-Malate hydro-lyase (EC 4.2.1.2), encoded by PnecC-FNE-F8_CDS_3823.
- Succinate + ATP + CoA <-> Succinyl-CoA + Phosphate + ADP in the cytosol_0. Succinate:CoA ligase (ADP-forming) (EC 6.2.1.4), encoded by PnecC-FNE-F8_CDS_4032 and PnecC-FNE-F8_CDS_4031.

Subsystem: Citrate cycle (TCA cycle)